Fatty Acid Metabolism in an organism or community that the file does not name
Subsystem of SRR9206254.asm1 (Gibbons-Lab/2021_microbiome_course_data), a genome-scale metabolic model of an organism or community that the file does not name. It holds 35 reactions and 14 genes.
The model file names no subsystems; reactions are grouped by the subsystem or pathway that their identifiers have in BiGG, VMH, KEGG or MetaCyc, so a group may be only a fragment of its pathway.

1. 3 hydroxyacyl CoA dehydratase  3 hydroxy  4Z  decenyl CoA (ECOAH38)
   3 Hydroxy 4Z decenoyl CoA <=> 2 trans 4 cis decadienoyl CoA + H2O  (cytosol)
   Genes: k141_973_30

2. Linoleoyl-CoA hydrolase (18:2(9Z,12Z)) (FACOAE1829Z12Z), EC 3.1.2.2
   H2O + Linoleic coenzyme A => CoA + H+ + Linoleic acid (all cis C18:2) n-6  (cytosol)

3. Fatty acid  CoA ligase  tetradecenoate (FACOAL141), EC 6.2.1.3
   ATP + CoA + Tetradecenoate (n-C14:1) => AMP + Diphosphate + Tetradecenoyl-CoA (n-C14:1CoA)  (cytosol)
   Genes: k141_116_20 or k141_533_20 or k141_533_97 or k141_627_67 or k141_910_128 or k141_987_126

4. Fatty acid  CoA ligase  hexanoate (FACOAL60i)
   ATP + CoA + Hexanoate (n-C6:0) => AMP + Hexanoyl-CoA (n-C6:0CoA) + Diphosphate  (cytosol)
   Genes: k141_533_20

5. Fatty acid  CoA ligase  heptanoate transport via vectoral Co A coupling (FACOAL70t2pp)
   ATP [cytosol] + CoA [cytosol] + H+ [periplasm] + Heptanoate [periplasm] => AMP [cytosol] + H+ [cytosol] + Heptanoyl-COA [cytosol] + Diphosphate [cytosol]
   Genes: k141_470_44 or k141_533_20

6. Acyl CoA dehydrogenase  heptanoyl CoA (ACOAD10f)
   FAD + Heptanoyl-COA + 2 H+ <=> FADH2 + Hep 2 enoyl CoA  (cytosol)

7. Fatty acid CoA thioesterase  heptanoate (FACOAE70)
   H2O + Heptanoyl-COA => CoA + H+ + Heptanoate  (cytosol)

8. Acyl-CoA synthetase (7:0) (FACOAL_70_c)
   ATP + CoA + Heptanoate => AMP + Heptanoyl-COA + Diphosphate  (cytosol)
   Genes: k141_533_20 or k141_987_126

9. Fatty acid  CoA ligase  Phenyl decanoate transport via vectoral Co A coupling (FACOALP100t2pp)
   ATP [cytosol] + CoA [cytosol] + H+ [periplasm] + 10 Phenyldecanoic acid [periplasm] => AMP [cytosol] + H+ [cytosol] + Phenyl Decanoyl CoA Phe C100CoA [cytosol] + Diphosphate [cytosol]
   Genes: k141_470_44 or k141_533_20

10. Acyl CoA dehydrogenase  Phenyldecanoyl CoA (ACOAD12f)
   FAD + Phenyl Decanoyl CoA Phe C100CoA + 2 H+ <=> FADH2 + Phenyl deca 2 enoyl CoA  (cytosol)
   Genes: k141_784_46

11. Fatty acid  CoA ligase  Phenyl pentanoate transport via vectoral Co A coupling (FACOALP50t2pp)
   ATP [cytosol] + CoA [cytosol] + H+ [periplasm] + 5 phenylvaleric acid [periplasm] => AMP [cytosol] + H+ [cytosol] + Diphosphate [cytosol] + Phenyl Pentanoyl CoA Phe C50CoA [cytosol]
   Genes: k141_470_44 or k141_533_20

12. Acyl CoA dehydrogenase  Phenylpentanoyl CoA (ACOAD17f)
   FAD + Phenyl Pentanoyl CoA Phe C50CoA + 2 H+ <=> FADH2 + Phenyl pent 2 enoyl CoA  (cytosol)
   Genes: k141_784_46

13. Fatty acid  CoA ligase  Phenyl hexanoate transport via vectoral Co A coupling (FACOALP60t2pp)
   ATP [cytosol] + CoA [cytosol] + H+ [periplasm] + 6 Phenylhexanoic acid [periplasm] => AMP [cytosol] + H+ [cytosol] + Phenyl Hexanoyl CoA Phe C160CoA [cytosol] + Diphosphate [cytosol]
   Genes: k141_470_44 or k141_533_20

14. Acyl CoA dehydrogenase  Phenylhexanoyl CoA (ACOAD16f)
   FAD + Phenyl Hexanoyl CoA Phe C160CoA + 2 H+ <=> FADH2 + Phenyl hexa 2 enoyl CoA  (cytosol)
   Genes: k141_784_46

15. Fatty acid  CoA ligase  Phenyl heptanoate transport via vectoral Co A coupling (FACOALP70t2pp)
   ATP [cytosol] + CoA [cytosol] + H+ [periplasm] + 7 Phenylheptanoic acid [periplasm] => AMP [cytosol] + H+ [cytosol] + Phenyl Heptanoyl CoA Phe C70CoA [cytosol] + Diphosphate [cytosol]
   Genes: k141_470_44 or k141_533_20

16. Acyl CoA dehydrogenase  Phenylheptanoyl CoA (ACOAD15f)
   FAD + Phenyl Heptanoyl CoA Phe C70CoA + 2 H+ <=> FADH2 + Phenyl hepta 2 enoyl CoA  (cytosol)
   Genes: k141_784_46

17. Fatty acid  CoA ligase  Phenyl octanoate transport via vectoral Co A coupling (FACOALP80t2pp)
   ATP [cytosol] + CoA [cytosol] + H+ [periplasm] + 8 Phenyloctanoic acid [periplasm] => AMP [cytosol] + H+ [cytosol] + Phenyl Octanoyl CoA Phe C80CoA [cytosol] + Diphosphate [cytosol]
   Genes: k141_470_44 or k141_533_20

18. Acyl CoA dehydrogenase  Phenyloctanoyl CoA (ACOAD14f)
   FAD + Phenyl Octanoyl CoA Phe C80CoA + 2 H+ <=> FADH2 + Phenyl octa 2 enoyl CoA  (cytosol)
   Genes: k141_784_46

19. Fatty acid  CoA ligase  Phenyl nonanoate transport via vectoral Co A coupling (FACOALP90t2pp)
   ATP [cytosol] + CoA [cytosol] + H+ [periplasm] + 9 Phenylnonanoic acid [periplasm] => AMP [cytosol] + H+ [cytosol] + Phenyl nonanoyl CoA Phe C90CoA [cytosol] + Diphosphate [cytosol]
   Genes: k141_470_44 or k141_533_20

20. Acyl CoA dehydrogenase  Phenylnonanoyl CoA (ACOAD13f)
   FAD + Phenyl nonanoyl CoA Phe C90CoA + 2 H+ <=> FADH2 + Phenyl nona 2 enoyl CoA  (cytosol)
   Genes: k141_784_46

21. 3 hydroxyacyl CoA dehydrogenase  3 oxo  4Z  decenyl CoA (HACD33i)
   3 Hydroxy 4Z decenoyl CoA + NAD+ => 3 oxo 4Z decenoyl CoA + H+ + NADH  (cytosol)

22. Palmitoyl Coenzyme A Hydrolase (HMR_0260)
   H2O + Vaccenyl coenzyme A => CoA + H+ + Vaccenic acid  (cytosol)

23. Acetyl CoA C acyltransferase  3 oxoheptaryl CoA (KAT10)
   3 oxoheptanoyl CoA + CoA => Acetyl-CoA + Pentanoyl-CoA  (cytosol)

24. Fatty acid synthase  n C80   lumped reaction (FAS80_L), EC 2.3.1.85
   Acetyl-CoA + 8 H+ + 3 Malonyl CoA + 6 NADPH => 3 CO2 + 4 CoA + 2 H2O + 6 NADP+ + Octanoate (n-C8:0)  (cytosol)
   Genes: k141_470_17

25. Fatty acid synthase  n C100 (FAS100), EC 2.3.1.85
   3 H+ + Malonyl CoA + 2 NADPH + Octanoate (n-C8:0) => CO2 + CoA + Decanoate (n-C10:0) + H2O + 2 NADP+  (cytosol)
   Genes: k141_470_17

26. Fatty acid synthase  n C120 (FAS120), EC 2.3.1.85
   Decanoate (n-C10:0) + 3 H+ + Malonyl CoA + 2 NADPH => CO2 + CoA + Dodecanoate (n-C12:0) + H2O + 2 NADP+  (cytosol)
   Genes: k141_470_17

27. Fatty acid synthase  n C140 (FAS140), EC 2.3.1.85
   Dodecanoate (n-C12:0) + 3 H+ + Malonyl CoA + 2 NADPH => CO2 + CoA + H2O + 2 NADP+ + Tetradecanoate (n-C14:0)  (cytosol)
   Genes: k141_44_16 or k141_470_17

28. Fatty acid synthase  n C160 (FAS160), EC 2.3.1.85
   3 H+ + Malonyl CoA + 2 NADPH + Tetradecanoate (n-C14:0) => CO2 + CoA + H2O + Hexadecanoate (n-C16:0) + 2 NADP+  (cytosol)
   Genes: k141_470_17

29. Fatty acid synthase  n C180 (FAS180), EC 2.3.1.85
   3 H+ + Hexadecanoate (n-C16:0) + Malonyl CoA + 2 NADPH => CO2 + CoA + H2O + 2 NADP+ + Octadecanoate (n-C18:0)  (cytosol)
   Genes: k141_470_17

30. Fatty acid synthase  n C181 (FAS181)
   4 H+ + Hexadecanoate (n-C16:0) + Malonyl CoA + 3 NADPH + O2 => CO2 + CoA + 3 H2O + 3 NADP+ + Octadecenoate (n-C18:1)  (cytosol)
   Genes: k141_470_17

31. Fatty acid synthase  n C161 (FAS161)
   4 H+ + Malonyl CoA + 3 NADPH + O2 + Tetradecanoate (n-C14:0) => CO2 + CoA + 3 H2O + Hexadecenoate (n-C16:1) + 3 NADP+  (cytosol)
   Genes: k141_470_17

32. Long-Chain-Fatty-Acid Coenzyme A Ligase (HMR_0188)
   ATP + CoA + Dodecanoate (n-C12:0) => AMP + Dodecanoyl-CoA (n-C12:0CoA) + Diphosphate  (cytosol)
   Genes: k141_116_20 or k141_533_20 or k141_533_97 or k141_910_128 or k141_987_126

33. Fatty acid CoA thioesterase  pentanoate (FACOAE50)
   H2O + Pentanoyl-CoA => CoA + H+ + Pentanoate  (cytosol)

34. Fatty acid  CoA ligase  pentanoate (FACOAL50i)
   ATP + CoA + Pentanoate => AMP + Diphosphate + Pentanoyl-CoA  (cytosol)
   Genes: k141_533_20

35. Malonyl-CoA Decarboxylase cytoplasmic (MCD), EC 4.1.1.9
   H+ + Malonyl CoA => Acetyl-CoA + CO2  (cytosol)
   Genes: k141_714_28 and k141_805_5 and k141_905_121